One subsystem of SRR9220216.asm1 (Gibbons-Lab/2021_microbiome_course_data), a genome-scale metabolic model of an organism or community that the file does not name: 6 reactions and 3 genes.
The model file names no subsystems; reactions are grouped by the subsystem or pathway that their identifiers have in BiGG, VMH, KEGG or MetaCyc, so a group may be only a fragment of its pathway.

reaction | equation | compartment | EC | gene rule | PMID
Arsenite transporter via proton antiport  periplasm | Arsenite [cytosol] + H+ [periplasm] -> Arsenite [periplasm] + H+ [cytosol] | several | - | k141_171_178 | -
Cadmium  Cd2  transport out via proton antiport  cytosolexternal | Cadmium [cytosol] + H+ [periplasm] -> Cadmium [extracellular space] + H+ [cytosol] | several | - | k141_89_16 | -
Cadmium  Cd2  transport out via proton antiport  periplasmexternal | Cadmium [periplasm] + H+ [periplasm] -> Cadmium [extracellular space] + H+ [cytosol] | several | - | k141_89_16 | -
Copper  Cu2  transport out via proton antiport  periplasm | Copper [cytosol] + H+ [periplasm] + Potassium [periplasm] -> Copper [periplasm] + H+ [cytosol] + Potassium [cytosol] | several | - | k141_103_3 | -
Zinc  Zn2  transport out via proton antiport  cytosolexternal | H+ [periplasm] + Zinc [cytosol] -> H+ [cytosol] + Zinc [extracellular space] | several | - | k141_89_16 | -
Zinc  Zn2  transport out via proton antiport  periplasmexternal | H+ [periplasm] + Zinc [periplasm] -> H+ [cytosol] + Zinc [extracellular space] | several | - | k141_89_16 | -

Subsystem: Heavy Metal Tolerance